# Cardiolipin Biosynthesis CL(20:4(5Z,8Z,11Z,14Z)/18:1(9Z)/18:1(9Z)/22:5(7Z,10Z,13Z,16Z,19Z)) (SMP0699873)

Organism: Rattus norvegicus
Category: Metabolite Pathway / Metabolic

## Description
Cardiolipin (CL) is an important component of the inner mitochondrial membrane where it constitutes about 20% of the total lipid composition. It is essential for the optimal function of numerous enzymes that are involved in mitochondrial energy metabolism (Wikipedia). Cardiolipin biosynthesis occurs mainly in the mitochondria, but there also exists an alternative synthesis route for CDP-diacylglycerol that takes place in the endoplasmic reticulum. This second route may supplement this pathway. All membrane-localized enzymes are coloured dark green in the image. First, dihydroxyacetone phosphate (or glycerone phosphate) from glycolysis is used by the cytosolic enzyme glycerol-3-phosphate dehydrogenase [NAD(+)] to synthesize sn-glycerol 3-phosphate. Second, the mitochondrial outer membrane enzyme glycerol-3-phosphate acyltransferase esterifies an acyl-group to the sn-1 position of sn-glycerol 3-phosphate to form 1-acyl-sn-glycerol 3-phosphate (lysophosphatidic acid or LPA). Third, the enzyme 1-acyl-sn-glycerol-3-phosphate acyltransferase converts LPA into phosphatidic acid (PA or 1,2-diacyl-sn-glycerol 3-phosphate) by esterifying an acyl-group to the sn-2 position of the glycerol backbone. PA is then transferred to the inner mitochondrial membrane to continue cardiolipin synthesis. Fourth, magnesium-dependent phosphatidate cytidylyltransferase catalyzes the conversion of PA into CDP-diacylglycerol. Fifth, CDP-diacylglycerol--glycerol-3-phosphate 3-phosphatidyltransferase synthesizes phosphatidylglycerophosphate (PGP). Sixth, phosphatidylglycerophosphatase and protein-tyrosine phosphatase dephosphorylates PGP to form phosphatidylglycerol (PG). Last, cardiolipin synthase catalyzes the synthesis of cardiolipin by transferring a phosphatidyl group from a second CDP-diacylglycerol to PG. It requires a divalent metal cation cofactor.

## References
PMID 15057822, PMID 22673903, PMID 15489334, PMID 15632090